One subsystem of modelDecompSCT_new2 (opencobra/COBRA.papers), a genome-scale metabolic model of Homo sapiens: 35 reactions and 26 genes.

1. Arginine Decarboxylase, Mitochondrial, EC 4.1.1.19
   H+ + L-Arginine -> CO2 + Agmatine
   Genes: AZIN2

2. D-Arginine Oxidase, Perixosomal, EC 1.4.3.3
   H2O + Oxygen + D-Arginine -> Hydrogen Peroxide + Ammonium + 5-Guanidino-2-Oxopentanoic Acid
   Genes: DAO

3. D-Ornithine Oxidase, Perixosomal, EC 1.4.3.3
   H2O + Oxygen + D-Ornithine -> Hydrogen Peroxide + Ammonium + 5-Amino-2-Oxopentanoic Acid
   Genes: DAO

4. L-Glutamate 5-Semialdehyde Dehydratase, Reversible, Mitochondrial
   L-Glutamate 5-Semialdehyde <-> H2O + H+ + 1-Pyrroline-5-Carboxylate

5. Pyrroline-5-Carboxylate Reductase, Mitochondrial, EC 1.5.1.2
   2 H+ + NADPH + 1-Pyrroline-5-Carboxylate -> NADP+ + L-Proline
   Genes: PYCR1 or PYCR1

6. Proline Oxidase (NAD), Mitochondrial, EC 1.5.1.2, 1.5.99.8
   NAD+ + L-Proline -> 2 H+ + NADH + 1-Pyrroline-5-Carboxylate
   Genes: PRODH

7. Pyrroline-5-Carboxylate Reductase, Mitochondrial, EC 1.5.1.2, 1.5.99.8
   2 H+ + NADH + 1-Pyrroline-5-Carboxylate -> NAD+ + L-Proline
   Genes: PYCR1 or PYCR1

8. Proline Dehydrogenase, Mitochondrial, EC 1.5.-.-, 1.5.99.8
   FAD + L-Proline -> H+ + FADH2 + 1-Pyrroline-5-Carboxylate
   Genes: PRODH

9. MAR03838
   H+ + Ubiquinol-10 + 1-Pyrroline-5-Carboxylate <-> Ubiquinone-10 + L-Proline
   Genes: PRODH or PRODH2

10. 5'-Methylthioadenosine Phosphorylase, EC 2.4.2.28
   Orthophosphate + 5-Methylthioadenosine -> Adenine + 5-Methylthio-5-Deoxy-D-Ribose 1-Phosphate
   Genes: MTAP

11. 5-Methylthioribose-1-Phosphate Isomerase, EC 5.3.1.23
   5-Methylthio-5-Deoxy-D-Ribose 1-Phosphate <-> 5-Methylthio-5-Deoxy-D-Ribulose 1-Phosphate

12. 5-Methylthio-5-Deoxy-D-Ribulose 1-Phosphate Dehydratase, EC 4.2.1.109
   5-Methylthio-5-Deoxy-D-Ribulose 1-Phosphate -> H2O + 2,3-Diketo-5-Methylthio-1-Phosphopentane

13. 2, 3-Diketo-5-Methylthio-1-Phosphopentane Degradation Reaction
   H2O + Oxygen + 2,3-Diketo-5-Methylthio-1-Phosphopentane -> 2 H+ + Orthophosphate + Formate + 2-Keto-4-Methylthiobutyrate

14. Nitric Oxide Synthase (No Forming), EC 1.14.13.39
   Oxygen + NADPH + N-(Omega)-Hydroxyarginine -> H2O + H+ + NADP+ + L-Citrulline + Nitric Oxide
   Genes: NOS3 or NOS2P2 or NOS1 or NOS2 or NOS2 or NOS2P1

15. Putrescine:Oxygen Oxidoreductase (Deaminating), EC 1.4.3.10, 1.4.3.22, 1.4.3.6
   H2O + Oxygen + Putrescine -> Hydrogen Peroxide + Ammonium + 4-Aminobutanal
   Genes: AOC1 or AOC2 or AOC3 or AOC2

16. Putrescine Aminotransferase
   H2O + 1-Pyrroline <-> 4-Aminobutanal

17. N- (Omega)-Hydroxyarginine, NADPH:Oxygen Oxidoreductase (Nitric-Oxide-Forming)
   2 Oxygen + NADPH + 2 N-(Omega)-Hydroxyarginine -> 2 H2O + H+ + NADP+ + 2 L-Citrulline + 2 Nitric Oxide
   Genes: NOS2 or NOS1 or NOS3

18. Trans-4-Hydroxy-L-Proline:NAD+ 5-Oxidoreductase
   NAD+ + Trans-4-Hydroxy-L-Proline <-> 2 H+ + NADH + L-1-Pyrroline-3-Hydroxy-5-Carboxylate
   Genes: PYCR2 or PYCR1

19. L-1-Pyrroline-3-Hydroxy-5-Carboxylate Dehydrogenase, EC 1.2.1.88, 1.5.1, 1.5.1.12
   2 H2O + NAD+ + L-1-Pyrroline-3-Hydroxy-5-Carboxylate -> H+ + NADH + Erythro-4-Hydroxy-L-Glutamate
   Genes: ALDH4A1 or ALDH4A1

20. L-Erythro-4-Hydroxyglutamate:2-Oxoglutarate Aminotransferase 2, Mitochondrial
   Erythro-4-Hydroxy-L-Glutamate + Oxaloacetate -> L-Aspartate + 4-Hydroxy-2-Oxoglutarate
   Genes: GOT2

21. 2-Dehydro-3-Deoxy-Phosphogluconate Aldolase, Mitochondrial, EC 4.1.3.16, 4.1.3.42
   4-Hydroxy-2-Oxoglutarate <-> Pyruvate + Glyoxylate

22. L-Erythro-4-Hydroxyglutamate:2-Oxoglutarate Aminotransferase, Mitochondrial, EC 2.6.1.23
   2-Oxoglutarate + Erythro-4-Hydroxy-L-Glutamate -> L-Glutamate + 4-Hydroxy-2-Oxoglutarate
   Genes: GOT2

23. L-1-Pyrroline-3-Hydroxy-5-Carboxylate:NADP+ Oxidoreductase, EC 1.2.1.88
   2 H2O + NADP+ + L-1-Pyrroline-3-Hydroxy-5-Carboxylate <-> H+ + NADPH + Erythro-4-Hydroxy-L-Glutamate
   Genes: ALDH4A1

24. L-1-Pyrroline-3-Hydroxy-5-Carboxylate Spontaneous Conversion to L-4-Hydroxyglutamate Semialdehyde, Mitochondrial
   H2O + H+ + L-1-Pyrroline-3-Hydroxy-5-Carboxylate <-> L-4-Hydroxyglutamic Semialdehyde

25. L-4-Hydroxyglutamate Semialdehyde Dehydrogenase, Mitochondrial, EC 1.2.1, 1.2.1.88
   H2O + NAD+ + L-4-Hydroxyglutamic Semialdehyde -> 2 H+ + NADH + Erythro-4-Hydroxy-L-Glutamate
   Genes: ALDH4A1 or ALDH4A1

26. Trans-4-Hydroxy-L-Proline:NADP+ 5-Oxidoreductase
   NADP+ + Trans-4-Hydroxy-L-Proline <-> 2 H+ + NADPH + L-1-Pyrroline-3-Hydroxy-5-Carboxylate
   Genes: PYCR2 or PYCR1

27. Trans-4-Hydroxy-L-Proline:NADP+ 5-Oxidoreductase
   NADP+ + Trans-4-Hydroxy-L-Proline -> 2 H+ + NADPH + L-1-Pyrroline-3-Hydroxy-5-Carboxylate
   Genes: PYCR2 or PYCR1

28. Arginine Deiminase
   H2O + L-Arginine -> Ammonium + L-Citrulline

29. HMR 4782
   Oxygen + H+ + Trans-4-Hydroxy-L-Proline -> 2 H2O + L-1-Pyrroline-3-Hydroxy-5-Carboxylate

30. Diamine N-Acetyltransferase
   H+ + CoA + N(1)-Acetylspermidine <-> Acetyl Coenzyme A + Spermidine
   Genes: SAT1 or SAT2

31. Putrescine Acetyltransferase, EC 2.3.1.57
   Acetyl Coenzyme A + Putrescine -> H+ + CoA + N-Acetylputrescine
   Genes: SAT1 or SAT2

32. N-Acetylputrescine: Oxygen Oxireductase (Deaminating), EC 1.4.3.4
   H2O + Oxygen + N-Acetylputrescine -> Hydrogen Peroxide + Ammonium + 4-Acetamidobutanal
   Genes: MAOA or MAOB

33. N4-Acetylaminobutanal:NAD+ Oxidoreductase, EC 1.2.1.3
   H2O + NAD+ + 4-Acetamidobutanal -> 2 H+ + NADH + 4-Acetamidobutanoate
   Genes: ALDH1A2 or ALDH7A1 or ALDH1A1 or ALDH3A2 or ALDH1A2 or ALDH9A1 or ALDH1A2

34. Diamine N-Acetyltransferase
   H+ + CoA + N(1)-Acetylspermine <-> Acetyl Coenzyme A + Spermine
   Genes: SAT1 or SAT2

35. HMR_6957
   H+ + CoA + N(1),N(12)-Diacetylspermine <-> Acetyl Coenzyme A + N(1)-Acetylspermine

Subsystem: Arginine and proline metabolism